Organism: Plesiomonas shigelloides 302-73
Category: Metabolite Pathway / Metabolic
Propagated by homology from SMP0000925

Summary:
The biosynthesis of folic acid begins as a product of purine nucleotides de novo biosynthesis pathway. Purine nucleotides are involved in a reaction with water through a GTP cyclohydrolase 1 protein complex, resulting in a hydrogen ion, formic acid and 7,8-dihydroneopterin 3-triphosphate. The latter compound is dephosphorylated through a dihydroneopterin triphosphate pyrophosphohydrolase resulting in the release of a pyrophosphate, hydrogen ion and 7,8-dihydroneopterin 3-phosphate. The latter product reacts with water spontaneously resulting in the release of a phosphate and a 7,8 -dihydroneopterin. 7,8 -dihydroneopterin reacts with a dihydroneopterin aldolase, releasing a glycoaldehyde and 6-hydroxymethyl-7,9-dihydropterin. Continuing, 6-hydroxymethyl-7,9-dihydropterin is phosphorylated with a ATP-driven 6-hydroxymethyl-7,8-dihydropterin pyrophosphokinase resulting in a (2-amino-4-hydroxy-7,8-dihydropteridin-6-yl)methyl diphosphate. Chorismate is metabolized by reacting with L-glutamine through a 4-amino-4-deoxychorismate synthase resulting in L-glutamic acid and 4-amino-4-deoxychorismate. The latter product is then catalyzed via an aminodeoxychorismate lyase resulting in pyruvic acid, hydrogen ion and p-aminobenzoic acid. (2-amino-4-hydroxy-7,8-dihydropteridin-6-yl)methyl diphosphate and p-aminobenzoic acid react with the help of a dihydropteroate synthase resulting in pyrophosphate and 7,8-dihydropteroic acid. This compound then reacts with L-glutamic acid through an ATP driven bifunctional folylpolyglutamate synthease / dihydrofolate synthease resulting in a 7,8-dihydrofolate monoglutamate. 7,8-dihydrofolate monoglutamate is then reduced via a NADPH mediated dihydrofolate reductase resulting in a tetrahydrofate which will continue and become a metabolite of the folate pathway

Pathway: Folate Biosynthesis (SMP0452989)